Amino Sugar and Nucleotide Sugar Metabolism III (SMP0439435)

Organism: Morganella morganii subsp. morganii KT
Category: Metabolite Pathway / Metabolic
Propagated by homology from SMP0000914

Description
The synthesis of amino sugars and nucleotide sugars starts with the phosphorylation of N-Acetylmuramic acid (MurNac) through its transport from the periplasmic space to the cytoplasm. Once in the cytoplasm, MurNac and water undergo a reversible reaction catalyzed by N-acetylmuramic acid 6-phosphate etherase, producing a D-lactic acid and N-Acetyl-D-Glucosamine 6-phosphate. This latter compound can also be introduced into the cytoplasm through a phosphorylating PTS permase in the inner membrane that allows for the transport of N-Acetyl-D-glucosamine from the periplasmic space. N-Acetyl-D-Glucosamine 6-phosphate can also be obtained from chitin dependent reactions. Chitin is hydrated through a bifunctional chitinase to produce chitobiose. This in turn gets hydrated by a beta-hexosaminidase to produce N-acetyl-D-glucosamine. The latter undergoes an atp dependent phosphorylation leading to the production of N-Acetyl-D-Glucosamine 6-phosphate. N-Acetyl-D-Glucosamine 6-phosphate is then be deacetylated in order to produce Glucosamine 6-phosphate through a N-acetylglucosamine-6-phosphate deacetylase. This compound can either be isomerized or deaminated into Beta-D-fructofuranose 6-phosphate through a glucosamine-fructose-6-phosphate aminotransferase and a glucosamine-6-phosphate deaminase respectively. Glucosamine 6-phosphate undergoes a reversible reaction to glucosamine 1 phosphate through a phosphoglucosamine mutase. This compound is then acetylated through a bifunctional protein glmU to produce a N-Acetyl glucosamine 1-phosphate. N-Acetyl glucosamine 1-phosphate enters the nucleotide sugar synthesis by reacting with UTP and hydrogen ion through a bifunctional protein glmU releasing pyrophosphate and a Uridine diphosphate-N-acetylglucosamine.This compound can either be isomerized into a UDP-N-acetyl-D-mannosamine or undergo a reaction with phosphoenolpyruvic acid through UDP-N-acetylglucosamine 1-carboxyvinyltransferase releasing a phosphate and a UDP-N-Acetyl-alpha-D-glucosamine-enolpyruvate. UDP-N-acetyl-D-mannosamine undergoes a NAD dependent dehydrogenation through a UDP-N-acetyl-D-mannosamine dehydrogenase, releasing NADH, a hydrogen ion and a UDP-N-Acetyl-alpha-D-mannosaminuronate, This compound is then used in the production of enterobacterial common antigens. UDP-N-Acetyl-alpha-D-glucosamine-enolpyruvate is reduced through a NADPH dependent UDP-N-acetylenolpyruvoylglucosamine reductase, releasing a NADP and a UDP-N-acetyl-alpha-D-muramate. This compound is involved in the D-glutamine and D-glutamate metabolism.